Metabolic pathways - Massilia sp. YMA4 (part 3 of 9)
KEGG pathway masy01100
Organism: Massilia sp. YMA4 (Prokaryotes > Bacteria > Betaproteobacteria > Massilia)
Genes are placed on KEGG's reference pathway by orthology. The organism may not use every step.

Threonine biosynthesis, aspartate => homoserine => threonine (module M00018, complete in this genome):
3) L-Aspartate 4-semialdehyde <=> L-Homoserine. L-Homoserine + NAD+ <=> L-Aspartate 4-semialdehyde + NADH + H+ (R01773, EC 1.1.1.3). Catalysed by homoserine dehydrogenase: DPH57_00505. Alternatively: L-Homoserine + NADP+ <=> L-Aspartate 4-semialdehyde + NADPH + H+ (R01775, EC 1.1.1.3). Catalysed by homoserine dehydrogenase: DPH57_00505.
4) L-Homoserine <=> O-Phospho-L-homoserine. ATP + L-Homoserine <=> ADP + O-Phospho-L-homoserine (R01771, EC 2.7.1.39). Catalysed by homoserine kinase type II: DPH57_15410.
5) O-Phospho-L-homoserine <=> L-Threonine. O-Phospho-L-homoserine + H2O <=> L-Threonine + Orthophosphate (R01466, EC 4.2.3.1). Catalysed by threonine synthase: thrC (DPH57_04875), DPH57_06020.

Lycopene biosynthesis, geranylgeranyl-PP => lycopene (module M00097, complete in this genome):
1) Geranylgeranyl diphosphate <=> Prephytoene diphosphate. 2 Geranylgeranyl diphosphate <=> Diphosphate + Prephytoene diphosphate (R02065, EC 2.5.1.32). Catalysed by 15-cis-phytoene synthase: hpnD (DPH57_06055), DPH57_22010.
2) Prephytoene diphosphate <=> 15-cis-Phytoene. Prephytoene diphosphate <=> Diphosphate + 15-cis-Phytoene (R04218, EC 2.5.1.32). Catalysed by 15-cis-phytoene synthase: hpnD, DPH57_22010.
3) 15-cis-Phytoene <=> 15,9'-dicis-Phytofluene. Reaction R09653. No gene is listed for this step.
4) 15,9'-dicis-Phytofluene <=> 9,15,9'-tricis-zeta-Carotene. Reaction R09654. No gene is listed for this step.
5) 9,15,9'-tricis-zeta-Carotene <=> 9,9'-dicis-zeta-Carotene. Reaction R09655. No gene is listed for this step.
6) 9,9'-dicis-zeta-Carotene <=> 7,9,9'-tricis-Neurosporene. Reaction R09656. No gene is listed for this step.
7) 7,9,9'-tricis-Neurosporene <=> 7,9,7',9'-tetracis-Lycopene. Reaction R09658. No gene is listed for this step.
8) 7,9,7',9'-tetracis-Lycopene <=> Lycopene. Reaction R07512. No gene is listed for this step.
9) From the product of step 2: 15-cis-Phytoene <=> all-trans-Phytofluene. 15-cis-Phytoene + Acceptor <=> all-trans-Phytofluene + Reduced acceptor (R09692, EC 1.3.99.28, 1.3.99.29, 1.3.99.31). Catalysed by phytoene desaturase: DPH57_22005.
10) all-trans-Phytofluene <=> all-trans-zeta-Carotene. all-trans-Phytofluene + Acceptor <=> all-trans-zeta-Carotene + Reduced acceptor (R04787, EC 1.3.99.28, 1.3.99.29, 1.3.99.31). Catalysed by phytoene desaturase: DPH57_22005.
11) all-trans-zeta-Carotene <=> all-trans-Neurosporene. all-trans-zeta-Carotene + Reduced acceptor + Oxygen <=> all-trans-Neurosporene + 2 H2O + Acceptor (R04798, EC 1.3.99.26, 1.3.99.28, 1.3.99.31). Catalysed by phytoene desaturase: DPH57_22005.
12) all-trans-Neurosporene <=> Lycopene. all-trans-Neurosporene + Reduced acceptor + Oxygen <=> Lycopene + Acceptor + 2 H2O (R04800, EC 1.3.99.26, 1.3.99.31). Catalysed by phytoene desaturase: DPH57_22005.

Pyrimidine deoxyribonucleotide biosynthesis, UDP => dTTP (module M00938, complete in this genome):
1) UDP <=> dUDP. Reaction R02018 (DPH57_16400, DPH57_16395), as in step 7 of module M00053.
2) dUDP <=> dUTP. Reaction R02331 (DPH57_00950), as in step 8 of module M00053.
3) dUTP <=> dUMP. dUTP + H2O <=> dUMP + Diphosphate (R02100, EC 3.6.1.23). Catalysed by dUTP diphosphatase: DPH57_26190.
4) dUMP <=> dTMP. dUMP + 5,10-Methylenetetrahydrofolate <=> Dihydrofolate + dTMP (R02101, EC 2.1.1.45). Catalysed by thymidylate synthase: DPH57_07185.
5) dTMP <=> dTDP. ATP + dTMP <=> ADP + dTDP (R02094, EC 2.7.4.9). Catalysed by dTMP kinase: DPH57_06645.
6) dTDP <=> dTTP. ATP + dTDP <=> ADP + dTTP (R02093, EC 2.7.4.6). Catalysed by nucleoside-diphosphate kinase: DPH57_00950.

Adenine ribonucleotide degradation, AMP => Urate (module M00958, complete in this genome):
1) AMP <=> IMP. Reaction R00181. No gene is listed for this step.
2) IMP <=> Inosine. IMP + H2O <=> Inosine + Orthophosphate (R01126, EC 3.1.3.5). Catalysed by 5'-nucleotidase: DPH57_14540; 5'/3'-nucleotidase: DPH57_00915.
3) From the substrate of step 1: AMP <=> Adenosine. AMP + H2O <=> Adenosine + Orthophosphate (R00183, EC 3.1.3.5). Catalysed by 5'-nucleotidase: DPH57_14540; 5'/3'-nucleotidase: DPH57_00915.
4) Adenosine <=> Inosine. Adenosine + H2O <=> Inosine + Ammonia (R01560, EC 3.5.4.4). Catalysed by adenosine deaminase: DPH57_14550; purine-nucleoside/S-methyl-5'-thioadenosine phosphorylase / adenosine deaminase: pgeF (DPH57_07535).
5) Inosine <=> Hypoxanthine. Inosine + Orthophosphate <=> Hypoxanthine + alpha-D-Ribose 1-phosphate (R01863, EC 2.4.2.1). Catalysed by purine-nucleoside phosphorylase: DPH57_14455; purine-nucleoside/S-methyl-5'-thioadenosine phosphorylase / adenosine deaminase: pgeF.
6) Hypoxanthine <=> Xanthine. Hypoxanthine + NAD+ + H2O <=> Xanthine + NADH + H+ (R01768, EC 1.17.1.4). Catalysed by xanthine dehydrogenase YagR molybdenum-binding subunit: DPH57_07865, DPH57_24785, DPH57_24805; xanthine dehydrogenase YagS FAD-binding subunit: DPH57_07870, DPH57_24780, DPH57_24810; xanthine dehydrogenase small subunit: xdhA (DPH57_14570); xanthine dehydrogenase large subunit: xdhB (DPH57_14565); xanthine dehydrogenase YagT iron-sulfur-binding subunit: DPH57_07875, DPH57_24775, DPH57_24815.
7) Xanthine <=> Urate. Xanthine + NAD+ + H2O <=> Urate + NADH + H+ (R02103, EC 1.17.1.4). Catalysed by xanthine dehydrogenase YagR molybdenum-binding subunit: DPH57_07865, DPH57_24785, DPH57_24805; xanthine dehydrogenase YagS FAD-binding subunit: DPH57_07870, DPH57_24780, DPH57_24810; xanthine dehydrogenase small subunit: xdhA; xanthine dehydrogenase large subunit: xdhB; xanthine dehydrogenase YagT iron-sulfur-binding subunit: DPH57_07875, DPH57_24775, DPH57_24815.

Guanine ribonucleotide biosynthesis, IMP => GDP,GTP (module M00050, complete in this genome):
1) IMP <=> Xanthosine 5'-phosphate. IMP + NAD+ + H2O <=> Xanthosine 5'-phosphate + NADH + H+ (R01130, EC 1.1.1.205). Catalysed by IMP dehydrogenase: DPH57_04700.
2) Xanthosine 5'-phosphate <=> GMP. ATP + Xanthosine 5'-phosphate + Ammonia <=> AMP + Diphosphate + GMP (R01230, EC 6.3.5.2). Catalysed by GMP synthase (glutamine-hydrolysing): DPH57_04705. Alternatively: ATP + Xanthosine 5'-phosphate + L-Glutamine + H2O <=> AMP + Diphosphate + GMP + L-Glutamate (R01231, EC 6.3.5.2). Catalysed by GMP synthase (glutamine-hydrolysing): DPH57_04705.
3) GMP <=> GDP. ATP + GMP <=> ADP + GDP (R00332, EC 2.7.4.8). Catalysed by guanylate kinase: DPH57_26640.
4) GDP <=> GTP. ATP + GDP <=> ADP + GTP (R00330, EC 2.7.4.6). Catalysed by nucleoside-diphosphate kinase: DPH57_00950.

Pyrimidine ribonucleotide biosynthesis, UMP => UDP/UTP,CDP/CTP (module M00052, complete in this genome):
1) UMP <=> UDP. ATP + UMP <=> ADP + UDP (R00158, EC 2.7.4.22). Catalysed by uridylate kinase: DPH57_04390.
2) UDP <=> UTP. ATP + UDP <=> ADP + UTP (R00156, EC 2.7.4.6). Catalysed by nucleoside-diphosphate kinase: DPH57_00950.
3) UTP <=> CTP. ATP + UTP + Ammonia <=> ADP + Orthophosphate + CTP (R00571, EC 6.3.4.2). Catalysed by CTP synthase: pyrG (DPH57_27035). Alternatively: ATP + UTP + L-Glutamine + H2O <=> ADP + Orthophosphate + CTP + L-Glutamate (R00573, EC 6.3.4.2). Catalysed by CTP synthase: pyrG.
4) CTP <=> CDP. ATP + CDP <=> ADP + CTP (R00570, EC 2.7.4.6). Catalysed by nucleoside-diphosphate kinase: DPH57_00950.

Tyrosine degradation, tyrosine => homogentisate (module M00044, complete in this genome):
1) L-Tyrosine <=> 3-(4-Hydroxyphenyl)pyruvate. L-Tyrosine + 2-Oxoglutarate <=> 3-(4-Hydroxyphenyl)pyruvate + L-Glutamate (R00734, EC 2.6.1.57, 2.6.1.9). Catalysed by histidinol-phosphate aminotransferase: DPH57_12720, DPH57_20950; aromatic-amino-acid transaminase: DPH57_01055.
2) 3-(4-Hydroxyphenyl)pyruvate <=> Homogentisate. 3-(4-Hydroxyphenyl)pyruvate + Oxygen <=> Homogentisate + CO2 (R02521, EC 1.13.11.27). Catalysed by 4-hydroxyphenylpyruvate dioxygenase: hppD (DPH57_22305).
3) Homogentisate <=> 4-Maleylacetoacetate. Homogentisate + Oxygen <=> 4-Maleylacetoacetate (R02519, EC 1.13.11.5). Catalysed by homogentisate 1,2-dioxygenase: DPH57_05295.
4) 4-Maleylacetoacetate <=> 4-Fumarylacetoacetate (R03181, EC 5.2.1.2). Catalysed by maleylacetoacetate isomerase: maiA (DPH57_01285).
5) 4-Fumarylacetoacetate <=> Acetoacetate + Fumarate. Acetoacetate + Fumarate <=> 4-Fumarylacetoacetate + H2O (R01364, EC 3.7.1.2). Catalysed by fumarylacetoacetate (FAA) hydrolase: DPH57_01280, DPH57_26340.

Histidine degradation, histidine => N-formiminoglutamate => glutamate (module M00045, complete in this genome):
1) L-Histidine <=> Urocanate. L-Histidine <=> Urocanate + Ammonia (R01168, EC 4.3.1.3). Catalysed by histidine ammonia-lyase: DPH57_14745, hutH (DPH57_16960).
2) Urocanate <=> 4-Imidazolone-5-propanoate. 4-Imidazolone-5-propanoate <=> Urocanate + H2O (R02914, EC 4.2.1.49). Catalysed by urocanate hydratase: DPH57_16965.
3) 4-Imidazolone-5-propanoate <=> N-Formimino-L-glutamate. 4-Imidazolone-5-propanoate + H2O <=> N-Formimino-L-glutamate (R02288, EC 3.5.2.7). Catalysed by imidazolonepropionase: DPH57_16940.
4) N-Formimino-L-glutamate <=> N-Formyl-L-glutamate. N-Formimino-L-glutamate + H2O <=> N-Formyl-L-glutamate + Ammonia (R02286, EC 3.5.3.13). Catalysed by formimidoylglutamate deiminase: DPH57_16950.
5) N-Formyl-L-glutamate <=> L-Glutamate. N-Formyl-L-glutamate + H2O <=> Formate + L-Glutamate (R00525, EC 3.5.1.68). Catalysed by N-formylglutamate deformylase: hutG (DPH57_16955).

NAD biosynthesis, aspartate => quinolinate => NAD (module M00115, complete in this genome):
1) L-Aspartate <=> Iminoaspartate. L-Aspartate + Oxygen <=> Iminoaspartate + Hydrogen peroxide (R00481, EC 1.4.3.16). Catalysed by L-aspartate oxidase: DPH57_06225.
2) Iminoaspartate <=> Quinolinate. Quinolinate + 2 H2O + Orthophosphate <=> Iminoaspartate + Glycerone phosphate (R04292, EC 2.5.1.72). Catalysed by quinolinate synthase: DPH57_06720.
3) Quinolinate <=> Nicotinate D-ribonucleotide. Nicotinate D-ribonucleotide + Diphosphate + CO2 <=> Quinolinate + 5-Phospho-alpha-D-ribose 1-diphosphate (R03348, EC 2.4.2.19). Catalysed by nicotinate-nucleotide pyrophosphorylase (carboxylating): DPH57_06715.
4) Nicotinate D-ribonucleotide <=> Deamino-NAD+. ATP + Nicotinate D-ribonucleotide <=> Diphosphate + Deamino-NAD+ (R03005, EC 2.7.7.18). Catalysed by nicotinate-nucleotide adenylyltransferase: nadD (DPH57_25115).
5) Deamino-NAD+ <=> NAD+. ATP + Deamino-NAD+ + L-Glutamine + H2O <=> AMP + Diphosphate + NAD+ + L-Glutamate (R00257, EC 6.3.5.1). Catalysed by NAD+ synthase (glutamine-hydrolysing): DPH57_10660.

Coenzyme A biosynthesis, pantothenate => CoA (module M00120, complete in this genome):
1) Pantothenate <=> D-4'-Phosphopantothenate. ATP + Pantothenate <=> ADP + D-4'-Phosphopantothenate (R03018, EC 2.7.1.33). Catalysed by type III pantothenate kinase: DPH57_15795.
2) D-4'-Phosphopantothenate <=> (R)-4'-Phosphopantothenoyl-L-cysteine. CTP + D-4'-Phosphopantothenate + L-Cysteine <=> CMP + Diphosphate + (R)-4'-Phosphopantothenoyl-L-cysteine (R04231, EC 6.3.2.5). Catalysed by phosphopantothenoylcysteine decarboxylase / phosphopantothenate---cysteine ligase: coaBC (DPH57_26195).
3) (R)-4'-Phosphopantothenoyl-L-cysteine <=> Pantetheine 4'-phosphate. (R)-4'-Phosphopantothenoyl-L-cysteine <=> Pantetheine 4'-phosphate + CO2 (R03269, EC 4.1.1.36). Catalysed by phosphopantothenoylcysteine decarboxylase / phosphopantothenate---cysteine ligase: coaBC.
4) Pantetheine 4'-phosphate <=> Dephospho-CoA. ATP + Pantetheine 4'-phosphate <=> Diphosphate + Dephospho-CoA (R03035, EC 2.7.7.3). Catalysed by pantetheine-phosphate adenylyltransferase: DPH57_20105.
5) Dephospho-CoA <=> CoA. ATP + Dephospho-CoA <=> ADP + CoA (R00130, EC 2.7.1.24). Catalysed by dephospho-CoA kinase: DPH57_14650.

Biotin biosynthesis, pimeloyl-ACP/CoA => biotin (module M00123, complete in this genome):
1) Pimeloyl-[acyl-carrier protein] <=> 8-Amino-7-oxononanoate. Pimeloyl-[acyl-carrier protein] + L-Alanine <=> 8-Amino-7-oxononanoate + Acyl-carrier protein + CO2 (R10124, EC 2.3.1.47). Catalysed by 8-amino-7-oxononanoate synthase: DPH57_07245, bioF (DPH57_20660).
2) New starting compound: Pimeloyl-CoA <=> 8-Amino-7-oxononanoate. Pimeloyl-CoA + L-Alanine <=> 8-Amino-7-oxononanoate + CoA + CO2 (R03210, EC 2.3.1.47). Catalysed by 8-amino-7-oxononanoate synthase: DPH57_07245, bioF.
3) 8-Amino-7-oxononanoate <=> 7,8-Diaminononanoate. S-Adenosyl-L-methionine + 8-Amino-7-oxononanoate <=> S-Adenosyl-4-methylthio-2-oxobutanoate + 7,8-Diaminononanoate (R03231, EC 2.6.1.62). Catalysed by adenosylmethionine---8-amino-7-oxononanoate aminotransferase: DPH57_20665.
4) 7,8-Diaminononanoate <=> Dethiobiotin. ATP + 7,8-Diaminononanoate + CO2 <=> ADP + Orthophosphate + Dethiobiotin (R03182, EC 6.3.3.3). Catalysed by dethiobiotin synthetase: bioD (DPH57_20655).
5) Dethiobiotin <=> Biotin. Dethiobiotin + Sulfur donor + 2 S-Adenosyl-L-methionine + 2 e- + 2 H+ <=> Biotin + 2 L-Methionine + 2 5'-Deoxyadenosine (R01078, EC 2.8.1.6). Catalysed by biotin synthase: bioB (DPH57_20650).

Galactonate degradation, De Ley-Doudoroff pathway, galactonate => glycerate-3P (module M00552, complete in this genome):
1) D-Galactonate <=> 2-Dehydro-3-deoxy-D-galactonate. D-Galactonate <=> 2-Dehydro-3-deoxy-D-galactonate + H2O (R03033, EC 4.2.1.6). Catalysed by galactonate dehydratase: DPH57_19850.
2) 2-Dehydro-3-deoxy-D-galactonate <=> 2-Dehydro-3-deoxy-6-phospho-D-galactonate. ATP + 2-Dehydro-3-deoxy-D-galactonate <=> ADP + 2-Dehydro-3-deoxy-6-phospho-D-galactonate (R03387, EC 2.7.1.58). Catalysed by 2-dehydro-3-deoxygalactonokinase: DPH57_19845.
3) 2-Dehydro-3-deoxy-6-phospho-D-galactonate <=> D-Glyceraldehyde 3-phosphate. 2-Dehydro-3-deoxy-6-phospho-D-galactonate <=> Pyruvate + D-Glyceraldehyde 3-phosphate (R01064, EC 4.1.2.21). Catalysed by 2-dehydro-3-deoxyphosphogalactonate aldolase: DPH57_19840.
4) D-Glyceraldehyde 3-phosphate <=> 3-Phospho-D-glyceroyl phosphate. Reaction R01061 (gap), as in step 6 of module M00001.
5) 3-Phospho-D-glyceroyl phosphate <=> 3-Phospho-D-glycerate. Reaction R01512 (pgk), as in step 7 of module M00001.

Arginine succinyltransferase pathway, arginine => glutamate (module M00879, complete in this genome):
1) L-Arginine <=> N2-Succinyl-L-arginine. Succinyl-CoA + L-Arginine <=> CoA + N2-Succinyl-L-arginine (R00832, EC 2.3.1.109). Catalysed by arginine N-succinyltransferase: astA (DPH57_18625), DPH57_18630.
2) N2-Succinyl-L-arginine <=> N2-Succinyl-L-ornithine. N2-Succinyl-L-arginine + 2 H2O <=> N2-Succinyl-L-ornithine + CO2 + 2 Ammonia (R04189, EC 3.5.3.23). Catalysed by succinylarginine dihydrolase: astB (DPH57_18615).
3) N2-Succinyl-L-ornithine <=> N-Succinyl-L-glutamate 5-semialdehyde. N2-Succinyl-L-ornithine + 2-Oxoglutarate <=> N-Succinyl-L-glutamate 5-semialdehyde + L-Glutamate (R04217, EC 2.6.1.81). Catalysed by succinylornithine aminotransferase: DPH57_18635.
4) N-Succinyl-L-glutamate 5-semialdehyde <=> N-Succinyl-L-glutamate. N-Succinyl-L-glutamate 5-semialdehyde + NAD+ + H2O <=> N-Succinyl-L-glutamate + NADH + H+ (R05049, EC 1.2.1.71). Catalysed by succinylglutamic semialdehyde dehydrogenase: astD (DPH57_18620).
5) N-Succinyl-L-glutamate <=> L-Glutamate. N-Succinyl-L-glutamate + H2O <=> L-Glutamate + Succinate (R00411, EC 3.5.1.96). Catalysed by succinylglutamate desuccinylase: DPH57_18605.

Molybdenum cofactor biosynthesis, GTP => molybdenum cofactor (module M00880, complete in this genome):
1) GTP <=> (8S)-3',8-Cyclo-7,8-dihydroguanosine 5'-triphosphate. GTP + S-Adenosyl-L-methionine + Reduced acceptor <=> (8S)-3',8-Cyclo-7,8-dihydroguanosine 5'-triphosphate + 5'-Deoxyadenosine + L-Methionine + Acceptor (R09394, EC 4.1.99.22). Catalysed by GTP 3',8-cyclase: moaA (DPH57_05570), moaA (DPH57_26295).
2) (8S)-3',8-Cyclo-7,8-dihydroguanosine 5'-triphosphate <=> Precursor Z. (8S)-3',8-Cyclo-7,8-dihydroguanosine 5'-triphosphate + H2O <=> Precursor Z + Diphosphate (R11372, EC 4.6.1.17). Catalysed by cyclic pyranopterin monophosphate synthase: moaC (DPH57_17505).
3) Precursor Z <=> Molybdopterin. Precursor Z + 2 Thiocarboxy-[sulfur-carrier protein] <=> Molybdopterin + 2 Sulfur-carrier protein (R09395, EC 2.8.1.12). Catalysed by molybdopterin synthase catalytic subunit: DPH57_02550.
4) Molybdopterin <=> Adenylated molybdopterin. ATP + Molybdopterin <=> Diphosphate + Adenylated molybdopterin (R09726, EC 2.7.7.75). Catalysed by molybdopterin adenylyltransferase: DPH57_16785.
5) Adenylated molybdopterin <=> Molybdoenzyme molybdenum cofactor. Adenylated molybdopterin + Molybdate <=> Molybdoenzyme molybdenum cofactor + AMP + H2O (R09735, EC 2.10.1.1). Catalysed by molybdopterin molybdotransferase: DPH57_06025, DPH57_26290.

Adenine ribonucleotide biosynthesis, IMP => ADP,ATP (module M00049, complete in this genome):
1) IMP <=> N6-(1,2-Dicarboxyethyl)-AMP. GTP + IMP + L-Aspartate <=> GDP + Orthophosphate + N6-(1,2-Dicarboxyethyl)-AMP (R01135, EC 6.3.4.4). Catalysed by adenylosuccinate synthase: DPH57_01020.
2) N6-(1,2-Dicarboxyethyl)-AMP <=> AMP. N6-(1,2-Dicarboxyethyl)-AMP <=> Fumarate + AMP (R01083, EC 4.3.2.2). Catalysed by adenylosuccinate lyase: DPH57_18405.
3) AMP <=> ADP. ATP + AMP <=> 2 ADP (R00127, EC 2.7.4.3). Catalysed by adenylate kinase: DPH57_12420.
4) ADP <=> ATP. ATP + NDP <=> ADP + Nucleoside triphosphate (R00331, EC 2.7.4.6). Catalysed by nucleoside-diphosphate kinase: DPH57_00950.

CMP-KDO biosynthesis, ribulose-5P => CMP-KDO (module M00063, complete in this genome):
1) D-Ribulose 5-phosphate <=> D-Arabinose 5-phosphate. D-Arabinose 5-phosphate <=> D-Ribulose 5-phosphate (R01530, EC 5.3.1.13). Catalysed by arabinose-5-phosphate isomerase: DPH57_23185.
2) D-Arabinose 5-phosphate <=> 3-Deoxy-D-manno-octulosonate 8-phosphate. 3-Deoxy-D-manno-octulosonate 8-phosphate + Orthophosphate <=> Phosphoenolpyruvate + D-Arabinose 5-phosphate + H2O (R03254, EC 2.5.1.55). Catalysed by 2-dehydro-3-deoxyphosphooctonate aldolase (KDO 8-P synthase): DPH57_27040.
3) 3-Deoxy-D-manno-octulosonate 8-phosphate <=> 3-Deoxy-D-manno-octulosonate. 3-Deoxy-D-manno-octulosonate 8-phosphate + H2O <=> 3-Deoxy-D-manno-octulosonate + Orthophosphate (R03350, EC 3.1.3.45). Catalysed by 3-deoxy-D-manno-octulosonate 8-phosphate phosphatase (KDO 8-P phosphatase): DPH57_23190.
4) 3-Deoxy-D-manno-octulosonate <=> CMP-3-deoxy-D-manno-octulosonate. CTP + 3-Deoxy-D-manno-octulosonate <=> Diphosphate + CMP-3-deoxy-D-manno-octulosonate (R03351, EC 2.7.7.38). Catalysed by 3-deoxy-manno-octulosonate cytidylyltransferase (CMP-KDO synthetase): DPH57_12425.

Pentose phosphate pathway, non-oxidative phase, fructose-6P => ribose-5P (module M00007, complete in this genome):
1) D-Fructose 6-phosphate + D-Glyceraldehyde 3-phosphate <=> D-Erythrose 4-phosphate + D-Xylulose 5-phosphate (R01067, EC 2.2.1.1). Catalysed by transketolase: tkt (DPH57_13850).
2) D-Erythrose 4-phosphate + D-Fructose 6-phosphate <=> Sedoheptulose 7-phosphate + D-Glyceraldehyde 3-phosphate. Sedoheptulose 7-phosphate + D-Glyceraldehyde 3-phosphate <=> D-Erythrose 4-phosphate + D-Fructose 6-phosphate (R08575, EC 2.2.1.2). Catalysed by transaldolase: tal (DPH57_26700).
3) Sedoheptulose 7-phosphate + D-Glyceraldehyde 3-phosphate <=> D-Ribose 5-phosphate + D-Xylulose 5-phosphate (R01641, EC 2.2.1.1). Catalysed by transketolase: tkt.
4) D-Xylulose 5-phosphate <=> D-Ribulose 5-phosphate. D-Ribulose 5-phosphate <=> D-Xylulose 5-phosphate (R01529, EC 5.1.3.1). Catalysed by ribulose-phosphate 3-epimerase: DPH57_24080.
5) D-Ribulose 5-phosphate <=> D-Ribose 5-phosphate. Reaction R01056. No gene is listed for this step.

Glycine cleavage system (module M00621, complete in this genome):
1) Glycine + Lipoylprotein <=> [Protein]-S8-aminomethyldihydrolipoyllysine + CO2 (R03425, EC 1.4.4.2). Catalysed by glycine cleavage system P protein (glycine dehydrogenase): gcvP (DPH57_04240).
2) [Protein]-S8-aminomethyldihydrolipoyllysine + Tetrahydrofolate <=> Dihydrolipoylprotein + 5,10-Methylenetetrahydrofolate + Ammonia (R04125, EC 2.1.2.10). Catalysed by glycine cleavage system T protein (aminomethyltransferase): gcvT (DPH57_04250).
3) Dihydrolipoylprotein <=> Lipoylprotein. Dihydrolipoylprotein + NAD+ <=> Lipoylprotein + NADH + H+ (R03815, EC 1.8.1.4). Catalysed by dihydrolipoyl dehydrogenase: lpdA, DPH57_21085.
4) From the substrate of step 2: Glycine + Tetrahydrofolate <=> Ammonia + 5,10-Methylenetetrahydrofolate. Glycine + Tetrahydrofolate + NAD+ <=> 5,10-Methylenetetrahydrofolate + Ammonia + CO2 + NADH + H+ (R01221, EC 1.4.1.27). Catalysed by glycine cleavage system P protein (glycine dehydrogenase): gcvP; dihydrolipoyl dehydrogenase: lpdA, DPH57_21085; glycine cleavage system T protein (aminomethyltransferase): gcvT; glycine cleavage system H protein: gcvH (DPH57_04245).

Galactose degradation, Leloir pathway, galactose => alpha-D-glucose-1P (module M00632, complete in this genome):
1) D-Galactose <=> alpha-D-Galactose (R10619, EC 5.1.3.3). Catalysed by aldose 1-epimerase: DPH57_02865, DPH57_03025, DPH57_17240.
2) alpha-D-Galactose <=> alpha-D-Galactose 1-phosphate. ATP + alpha-D-Galactose <=> ADP + alpha-D-Galactose 1-phosphate (R01092, EC 2.7.1.6). Catalysed by galactokinase: DPH57_05220, galK (DPH57_05885).
3) alpha-D-Galactose 1-phosphate + UDP-glucose <=> UDP-alpha-D-galactose + D-Glucose 1-phosphate. UDP-glucose + alpha-D-Galactose 1-phosphate <=> D-Glucose 1-phosphate + UDP-alpha-D-galactose (R00955, EC 2.7.7.12). Catalysed by UDPglucose--hexose-1-phosphate uridylyltransferase: DPH57_05215.
4) UDP-alpha-D-galactose <=> UDP-glucose. UDP-glucose <=> UDP-alpha-D-galactose (R00291, EC 5.1.3.2). Catalysed by UDP-glucose 4-epimerase: galE (DPH57_12200).

Leucine biosynthesis, 2-oxoisovalerate => 2-oxoisocaproate (module M00432, complete in this genome):
1) 3-Methyl-2-oxobutanoic acid + Acetyl-CoA <=> alpha-Isopropylmalate. alpha-Isopropylmalate + CoA <=> Acetyl-CoA + 3-Methyl-2-oxobutanoic acid + H2O (R01213, EC 2.3.3.13). Catalysed by 2-isopropylmalate synthase: DPH57_01430, leuA (DPH57_10270).
2) alpha-Isopropylmalate => (2R,3S)-3-Isopropylmalate. alpha-Isopropylmalate <=> 2-Isopropylmaleate + H2O (R03968, EC 4.2.1.33). Catalysed by 3-isopropylmalate/(R)-2-methylmalate dehydratase large subunit: leuC (DPH57_00250); 3-isopropylmalate/(R)-2-methylmalate dehydratase small subunit: leuD (DPH57_00260). Then: (2R,3S)-3-Isopropylmalate <=> 2-Isopropylmaleate + H2O (R04001, EC 4.2.1.33). Catalysed by 3-isopropylmalate/(R)-2-methylmalate dehydratase large subunit: leuC; 3-isopropylmalate/(R)-2-methylmalate dehydratase small subunit: leuD.
3) (2R,3S)-3-Isopropylmalate <=> 4-Methyl-2-oxopentanoate. (2R,3S)-3-Isopropylmalate + NAD+ <=> (2S)-2-Isopropyl-3-oxosuccinate + NADH + H+ (R04426, EC 1.1.1.85). Catalysed by 3-isopropylmalate dehydrogenase: leuB (DPH57_00265). Then: 4-Methyl-2-oxopentanoate + CO2 <=> (2S)-2-Isopropyl-3-oxosuccinate (R01652). Non-enzymatic.

Fatty acid biosynthesis, initiation (module M00082, complete in this genome):
1) Acetyl-CoA <=> Malonyl-CoA. ATP + Acetyl-CoA + HCO3- <=> ADP + Orthophosphate + Malonyl-CoA (R00742, EC 6.4.1.2). Catalysed by acetyl-CoA carboxylase, biotin carboxylase subunit: accC (DPH57_16355); acetyl-CoA carboxylase carboxyl transferase subunit alpha: DPH57_09660; acetyl-CoA carboxylase carboxyl transferase subunit beta: DPH57_00305; acetyl-CoA carboxylase biotin carboxyl carrier protein: DPH57_16350.
2) Malonyl-CoA <=> Malonyl-[acyl-carrier protein]. Malonyl-CoA + Acyl-carrier protein <=> CoA + Malonyl-[acyl-carrier protein] (R01626, EC 2.3.1.39). Catalysed by [acyl-carrier-protein] S-malonyltransferase: fabD (DPH57_02665).
3) From the substrate of step 1: Acetyl-CoA <=> Acetyl-[acyl-carrier protein]. Reaction R01624. No gene is listed for this step.
4) Acetyl-[acyl-carrier protein] + Malonyl-[acyl-carrier protein] <=> Acetoacetyl-[acp]. Reaction R04355 (DPH57_14740, fabF), as in step 1 of module M00083.
- Alternative to steps 3-4: Acetyl-CoA + Malonyl-[acyl-carrier protein] <=> Acetoacetyl-[acp]. Acetyl-CoA + Malonyl-[acyl-carrier protein] <=> Acetoacetyl-[acp] + CoA + CO2 (R10707, EC 2.3.1.180). Catalysed by 3-oxoacyl-[acyl-carrier-protein] synthase III: DPH57_02660.

dTDP-L-Rha biosynthesis, Glc-1P => dTDP-L-Rha (module M00793, complete in this genome):
1) D-Glucose 1-phosphate <=> dTDP-glucose. dTTP + D-Glucose 1-phosphate <=> Diphosphate + dTDP-glucose (R02328, EC 2.7.7.24). Catalysed by glucose-1-phosphate thymidylyltransferase: rfbA (DPH57_16200).
2) dTDP-glucose <=> dTDP-4-oxo-6-deoxy-D-glucose. dTDP-glucose <=> dTDP-4-oxo-6-deoxy-D-glucose + H2O (R06513, EC 4.2.1.46). Catalysed by dTDP-glucose 4,6-dehydratase: rfbB (DPH57_16205).
3) dTDP-4-oxo-6-deoxy-D-glucose <=> dTDP-4-dehydro-beta-L-rhamnose (R06514, EC 5.1.3.13). Catalysed by dTDP-4-dehydrorhamnose 3,5-epimerase: rfbC (DPH57_16195).
4) dTDP-4-dehydro-beta-L-rhamnose <=> dTDP-L-rhamnose. dTDP-L-rhamnose + NADP+ <=> dTDP-4-dehydro-beta-L-rhamnose + NADPH + H+ (R02777, EC 1.1.1.133). Catalysed by dTDP-4-dehydrorhamnose reductase: rfbD (DPH57_16190).

Lipoic acid biosynthesis, plants and bacteria, octanoyl-ACP => dihydrolipoyl-E2/H (module M00881, complete in this genome):
1) Octanoyl-[acp] <=> [Lipoyl-carrier protein E2]-N6-octanoyl-L-lysine. Octanoyl-[acp] + Lipoyl-carrier protein E2 <=> [Lipoyl-carrier protein E2]-N6-octanoyl-L-lysine + Acyl-carrier protein (R12427, EC 2.3.1.181). Catalysed by lipoyl(octanoyl) transferase: DPH57_20520.
2) [Lipoyl-carrier protein E2]-N6-octanoyl-L-lysine <=> Enzyme N6-(dihydrolipoyl)lysine. [Lipoyl-carrier protein E2]-N6-octanoyl-L-lysine + [Fe-S] cluster scaffold protein carrying a [4Fe-4S]2+ cluster + 2 S-Adenosyl-L-methionine + 2 Reduced [2Fe-2S] ferredoxin + 8 H+ <=> Enzyme N6-(dihydrolipoyl)lysine + [Fe-S] cluster scaffold protein + 2 Hydrogen sulfide + 4 Fe2+ + 2 L-Methionine + 2 5'-Deoxyadenosine + 2 Oxidized [2Fe-2S] ferredoxin (R12423, EC 2.8.1.8). Catalysed by lipoyl synthase: lipA (DPH57_20525).
3) From the substrate of step 1: Octanoyl-[acp] <=> [Glycine cleavage system H]-N6-octanoyl-L-lysine. Octanoyl-[acp] + Glycine cleavage system H <=> [Glycine cleavage system H]-N6-octanoyl-L-lysine + Acyl-carrier protein (R12428, EC 2.3.1.181). Catalysed by lipoyl(octanoyl) transferase: DPH57_20520.
4) [Glycine cleavage system H]-N6-octanoyl-L-lysine <=> Dihydrolipoylprotein. [Glycine cleavage system H]-N6-octanoyl-L-lysine + [Fe-S] cluster scaffold protein carrying a [4Fe-4S]2+ cluster + 2 S-Adenosyl-L-methionine + 2 Reduced [2Fe-2S] ferredoxin + 8 H+ <=> Dihydrolipoylprotein + [Fe-S] cluster scaffold protein + 2 Hydrogen sulfide + 4 Fe2+ + 2 L-Methionine + 2 5'-Deoxyadenosine + 2 Oxidized [2Fe-2S] ferredoxin (R12424, EC 2.8.1.8). Catalysed by lipoyl synthase: lipA.

Hydroxyproline degradation, trans-4-hydroxy-L-proline => 2-oxoglutarate (module M00948, complete in this genome):
1) Hydroxyproline <=> cis-4-Hydroxy-D-proline (R03296, EC 5.1.1.8). Catalysed by 4-hydroxyproline epimerase: DPH57_14175.
2) cis-4-Hydroxy-D-proline <=> 1-Pyrroline-4-hydroxy-2-carboxylate. cis-4-Hydroxy-D-proline + Acceptor <=> 1-Pyrroline-4-hydroxy-2-carboxylate + Reduced acceptor (R11428, EC 1.5.99.-). Catalysed by D-hydroxyproline dehydrogenase subunit beta: DPH57_14190; D-hydroxyproline dehydrogenase subunit alpha: DPH57_14200; D-hydroxyproline dehydrogenase subunit gamma: DPH57_14195.
3) 1-Pyrroline-4-hydroxy-2-carboxylate <=> 2,5-Dioxopentanoate. 1-Pyrroline-4-hydroxy-2-carboxylate + H2O <=> 2,5-Dioxopentanoate + Ammonia (R02280, EC 3.5.4.22). Catalysed by 1-pyrroline-4-hydroxy-2-carboxylate deaminase: DPH57_14185.
4) 2,5-Dioxopentanoate <=> 2-Oxoglutarate. 2,5-Dioxopentanoate + NADP+ + H2O <=> 2-Oxoglutarate + NADPH + H+ (R00264, EC 1.2.1.26, 1.2.1.3). Catalysed by aldehyde dehydrogenase (NAD+): DPH57_14440, DPH57_24730; 2,5-dioxopentanoate dehydrogenase: DPH57_02585, DPH57_03045, DPH57_17230.

Guanine ribonucleotide degradation, GMP => Urate (module M00959, complete in this genome):
1) GMP <=> Guanosine. GMP + H2O <=> Guanosine + Orthophosphate (R01227, EC 3.1.3.5). Catalysed by 5'-nucleotidase: DPH57_14540; 5'/3'-nucleotidase: DPH57_00915.
2) Guanosine <=> Guanine. Guanosine + Orthophosphate <=> Guanine + alpha-D-Ribose 1-phosphate (R02147, EC 2.4.2.1). Catalysed by purine-nucleoside phosphorylase: DPH57_14455; purine-nucleoside/S-methyl-5'-thioadenosine phosphorylase / adenosine deaminase: pgeF.
3) Guanine <=> Xanthine. Guanine + H2O <=> Xanthine + Ammonia (R01676, EC 3.5.4.3). Catalysed by guanine deaminase: guaD (DPH57_14555).
4) Xanthine <=> Urate. Reaction R02103 (DPH57_07865, DPH57_24785, DPH57_24805, DPH57_07870, DPH57_24780, DPH57_24810, xdhA, xdhB, DPH57_07875, DPH57_24775, DPH57_24815), as in step 7 of module M00958.

UDP-GalNAcA biosynthesis, UDP-GlcNAc => UDP-GalNAcA (module M01036, complete in this genome):
1) UDP-N-acetyl-alpha-D-glucosamine <=> UDP-N-acetyl-2-amino-2-deoxy-D-glucuronate. UDP-N-acetyl-alpha-D-glucosamine + 2 NAD+ + H2O <=> UDP-N-acetyl-2-amino-2-deoxy-D-glucuronate + 2 NADH + 2 H+ (R00421, EC 1.1.1.136). Catalysed by UDP-N-acetyl-D-glucosamine/UDP-N-acetyl-D-galactosamine dehydrogenase: DPH57_19330.
2) UDP-N-acetyl-2-amino-2-deoxy-D-glucuronate <=> UDP-N-acetyl-D-galactosaminuronic acid (R08706, EC 5.1.3.45). Catalysed by UDP-N-acetylglucosamine/UDP-N-acetyl-alpha-D-glucosaminouronate 4-epimerase: DPH57_19325.
3) From the substrate of step 1: UDP-N-acetyl-alpha-D-glucosamine <=> UDP-N-acetyl-D-galactosamine (R00418, EC 5.1.3.7). Catalysed by UDP-N-acetylglucosamine/UDP-N-acetyl-alpha-D-glucosaminouronate 4-epimerase: DPH57_19325.
4) UDP-N-acetyl-D-galactosamine <=> UDP-N-acetyl-D-galactosaminuronic acid. UDP-N-acetyl-D-galactosamine + 2 NAD+ + H2O <=> UDP-N-acetyl-D-galactosaminuronic acid + 2 NADH + 2 H+ (R06894, EC 1.1.1.-). Catalysed by UDP-N-acetyl-D-glucosamine/UDP-N-acetyl-D-galactosamine dehydrogenase: DPH57_19330.

UDP-MurNAc biosynthesis, anhMurNAc => UDP-MurNAc (module M00996, complete in this genome):
1) 1,6-Anhydro-N-acetyl-beta-muramate <=> N-Acetylmuramic acid 6-phosphate. ATP + 1,6-Anhydro-N-acetyl-beta-muramate + H2O <=> ADP + N-Acetylmuramic acid 6-phosphate (R12755, EC 2.7.1.170). Catalysed by anhydro-N-acetylmuramic acid kinase: DPH57_15580.
